# Alanine, aspartate and glutamate metabolism - Wolbachia endosymbiont of Drosophila melanogaster
KEGG pathway wol00250
Organism: Wolbachia endosymbiont of Drosophila melanogaster (Prokaryotes > Bacteria > Alphaproteobacteria > Wolbachia)
Genes are placed on KEGG's reference pathway by orthology. The organism may not use every step.
Class: Metabolism > Amino acid metabolism

Reactions:
  L-Glutamate <=> Ammonia + 2-Oxoglutarate. L-Glutamate + NAD+ + H2O <=> 2-Oxoglutarate + Ammonia + NADH + H+ (R00243, EC 1.4.1.2). Catalysed by glutamate dehydrogenase: WD_0223.
  L-Glutamate => L-Glutamine. ATP + L-Glutamate + Ammonia <=> ADP + Orthophosphate + L-Glutamine (R00253, EC 6.3.1.2). Catalysed by glutamine synthetase: glnA (WD_1322).
  L-Glutamine => Ammonia + L-Glutamate. L-Glutamine + H2O <=> L-Glutamate + Ammonia (R00256, EC 3.5.1.2, 6.3.5.5). Catalysed by carbamoyl-phosphate synthase large subunit: carB (WD_1295); carbamoyl-phosphate synthase small subunit: carA (WD_0684); phosphoribosylformylglycinamidine synthase subunit PurQ / glutaminase: WD_1018.
  L-Glutamine => Carbamoyl phosphate. 2 ATP + L-Glutamine + HCO3- + H2O <=> 2 ADP + Orthophosphate + L-Glutamate + Carbamoyl phosphate (R00575, EC 6.3.5.5). Catalysed by carbamoyl-phosphate synthase large subunit: carB; carbamoyl-phosphate synthase small subunit: carA.
  L-Glutamine => D-Glucosamine 6-phosphate. L-Glutamine + D-Fructose 6-phosphate <=> L-Glutamate + D-Glucosamine 6-phosphate (R00768, EC 2.6.1.16). Catalysed by glutamine---fructose-6-phosphate transaminase (isomerizing): glmS (WD_0535).
  L-Glutamine => 5-Phosphoribosylamine. 5-Phosphoribosylamine + Diphosphate + L-Glutamate <=> L-Glutamine + 5-Phospho-alpha-D-ribose 1-diphosphate + H2O (R01072, EC 2.4.2.14). Catalysed by amidophosphoribosyltransferase: purF (WD_1109).
  (S)-1-Pyrroline-5-carboxylate <=> L-Glutamate. (S)-1-Pyrroline-5-carboxylate + NAD+ + 2 H2O <=> L-Glutamate + NADH + H+ (R00707, EC 1.2.1.88). Catalysed by RHH-type transcriptional regulator, proline utilization regulon repressor / proline dehydrogenase / delta 1-pyrroline-5-carboxylate dehydrogenase: putA (WD_0103).
  (S)-1-Pyrroline-5-carboxylate <=> L-Glutamate. (S)-1-Pyrroline-5-carboxylate + NADP+ + 2 H2O <=> L-Glutamate + NADPH + H+ (R00708, EC 1.2.1.88). Catalysed by RHH-type transcriptional regulator, proline utilization regulon repressor / proline dehydrogenase / delta 1-pyrroline-5-carboxylate dehydrogenase: putA.
  L-Aspartate <=> Oxaloacetate. L-Aspartate + 2-Oxoglutarate <=> Oxaloacetate + L-Glutamate (R00355, EC 2.6.1.1). Catalysed by aspartate aminotransferase: aspC (WD_1029).
  L-Aspartate => N6-(1,2-Dicarboxyethyl)-AMP. GTP + IMP + L-Aspartate <=> GDP + Orthophosphate + N6-(1,2-Dicarboxyethyl)-AMP (R01135, EC 6.3.4.4). Catalysed by adenylosuccinate synthase: purA (WD_0337).
  N6-(1,2-Dicarboxyethyl)-AMP => Fumarate. N6-(1,2-Dicarboxyethyl)-AMP <=> Fumarate + AMP (R01083, EC 4.3.2.2). Catalysed by adenylosuccinate lyase: purB (WD_0786).
  L-Aspartate => N-Carbamoyl-L-aspartate. Carbamoyl phosphate + L-Aspartate <=> Orthophosphate + N-Carbamoyl-L-aspartate (R01397, EC 2.1.3.2). Catalysed by aspartate carbamoyltransferase catalytic subunit: pyrB (WD_0895).
